Microbial metabolism in diverse environments - Burkholderia cepacia ATCC 25416 (part 2 of 3)
KEGG pathway bcep01120
Organism: Burkholderia cepacia ATCC 25416 (Prokaryotes > Bacteria > Betaproteobacteria > Burkholderia)
The steps and any description are KEGG's general ones. This genome's genes are matched to them by orthology.

[Further reactions]
10-Formyltetrahydrofolate <=> 5,10-Methenyltetrahydrofolate. 5,10-Methenyltetrahydrofolate + H2O <=> 10-Formyltetrahydrofolate + H+ (R01655, EC 3.5.4.9). Catalysed by methylenetetrahydrofolate dehydrogenase (NADP+) / methenyltetrahydrofolate cyclohydrolase: APZ15_15945.
5,10-Methenyltetrahydrofolate <=> 5,10-Methylenetetrahydrofolate. 5,10-Methylenetetrahydrofolate + NADP+ <=> 5,10-Methenyltetrahydrofolate + NADPH (R01220, EC 1.5.1.5). Catalysed by methylenetetrahydrofolate dehydrogenase (NADP+) / methenyltetrahydrofolate cyclohydrolase: APZ15_15945.
5,10-Methylenetetrahydrofolate <=> 5-Methyltetrahydrofolate. 5-Methyltetrahydrofolate + NAD+ <=> 5,10-Methylenetetrahydrofolate + NADH + H+ (R07168, EC 1.5.1.54). Catalysed by methylenetetrahydrofolate reductase (NADH): APZ15_04935.
Naphthalene <=> cis-1,2-Dihydronaphthalene-1,2-diol. Naphthalene + Oxygen + NADH + H+ <=> cis-1,2-Dihydronaphthalene-1,2-diol + NAD+ (R02968, EC 1.14.12.12). Catalysed by naphthalene 1,2-dioxygenase ferredoxin component: APZ15_32860.
Nicotinate <=> 6-Hydroxynicotinate. Nicotinate + H2O + 2 Ferricytochrome <=> 6-Hydroxynicotinate + 2 Ferrocytochrome + 2 H+ (R09473, EC 1.17.2.1). Catalysed by nicotinate dehydrogenase subunit A: APZ15_36000; nicotinate dehydrogenase subunit B: APZ15_36005.
6-Hydroxynicotinate <=> 2,5-Dihydroxypyridine. 6-Hydroxynicotinate + NADH + Oxygen + H+ <=> 2,5-Dihydroxypyridine + NAD+ + CO2 + H2O (R08764, EC 1.14.13.114). Catalysed by 6-hydroxynicotinate 3-monooxygenase: APZ15_32845.
(2R)-3-Sulfolactate <=> 3-Sulfopyruvate. (2R)-3-Sulfolactate + NAD+ <=> 3-Sulfopyruvate + NADH + H+ (R07136, EC 1.1.1.37). Catalysed by malate dehydrogenase: APZ15_19625.
D-Galactonate <=> 2-Dehydro-3-deoxy-D-galactonate. D-Galactonate <=> 2-Dehydro-3-deoxy-D-galactonate + H2O (R03033, EC 4.2.1.6). Catalysed by galactonate dehydratase: APZ15_01230, APZ15_26490.
L-Aspartate <=> 4-Phospho-L-aspartate. ATP + L-Aspartate <=> ADP + 4-Phospho-L-aspartate (R00480, EC 2.7.2.4). Catalysed by aspartate kinase: APZ15_15370.
4-Phospho-L-aspartate <=> L-Aspartate 4-semialdehyde. L-Aspartate 4-semialdehyde + Orthophosphate + NADP+ <=> 4-Phospho-L-aspartate + NADPH + H+ (R02291, EC 1.2.1.11). Catalysed by aspartate-semialdehyde dehydrogenase: APZ15_19490.
L-Ribulose 5-phosphate <=> D-Xylulose 5-phosphate (R05850, EC 5.1.3.4). Catalysed by L-ribulose-5-phosphate 4-epimerase: APZ15_21730.
3-Oxopropanoate <=> Acetyl-CoA. 3-Oxopropanoate + CoA + NAD+ <=> Acetyl-CoA + CO2 + NADH + H+ (R00705, EC 1.2.1.18, 1.2.1.27). Catalysed by malonate-semialdehyde dehydrogenase (acetylating) / methylmalonate-semialdehyde dehydrogenase: APZ15_10995, APZ15_18975, APZ15_28145, APZ15_32245.
3-Oxopropanoate <=> Acetyl-CoA. 3-Oxopropanoate + CoA + NADP+ <=> Acetyl-CoA + CO2 + NADPH + H+ (R00706, EC 1.2.1.18). Catalysed by malonate-semialdehyde dehydrogenase (acetylating) / methylmalonate-semialdehyde dehydrogenase: APZ15_10995, APZ15_18975, APZ15_28145, APZ15_32245.
(S)-Malate <=> Pyruvate + CO2. (S)-Malate + NADP+ <=> Pyruvate + CO2 + NADPH + H+ (R00216, EC 1.1.1.40). Catalysed by malate dehydrogenase (oxaloacetate-decarboxylating)(NADP+): APZ15_05145, APZ15_06710, APZ15_21950.
Nitrite <=> Ammonia. Ammonia + 3 NAD+ + 2 H2O <=> Nitrite + 3 NADH + 3 H+ (R00787, EC 1.7.1.15). Catalysed by nitrite reductase (NADH) large subunit: APZ15_30575; nitrite reductase (NADH) small subunit: APZ15_30580.
Thiosulfate <=> Sulfate. Thiosulfate + 5 H2O + 8 Ferricytochrome c <=> 2 Sulfate + 8 Ferrocytochrome c + 10 H+ (R10151). Catalysed by sulfane dehydrogenase subunit SoxC: APZ15_29905.
Salicylate <=> 2,5-Dihydroxybenzoate. Salicylate + NADH + Oxygen + H+ <=> 2,5-Dihydroxybenzoate + NAD+ + H2O (R07709, EC 1.14.13.172). Catalysed by naphthalene 1,2-dioxygenase ferredoxin component: APZ15_32860; salicylate 5-hydroxylase large subunit: APZ15_32870; salicylate 5-hydroxylase small subunit: APZ15_32865.
Salicylate <=> 2,5-Dihydroxybenzoate. Salicylate + NADPH + Oxygen + H+ <=> 2,5-Dihydroxybenzoate + NADP+ + H2O (R07710, EC 1.14.13.172). Catalysed by naphthalene 1,2-dioxygenase ferredoxin component: APZ15_32860; salicylate 5-hydroxylase large subunit: APZ15_32870; salicylate 5-hydroxylase small subunit: APZ15_32865.
Acetaldehyde <=> Acetate. Acetaldehyde + NAD+ + H2O <=> Acetate + NADH + H+ (R00710, EC 1.2.1.3). Catalysed by aldehyde dehydrogenase (NAD+): APZ15_13655, APZ15_17385, APZ15_23675, APZ15_27040, APZ15_33755, APZ15_34880, APZ15_38300.
Acetaldehyde <=> Acetate. Acetaldehyde + NADP+ + H2O <=> Acetate + NADPH + H+ (R00711, EC 1.2.1.-). Catalysed by aldehyde dehydrogenase: APZ15_04605.
Glycolaldehyde <=> Glycolate. Glycolaldehyde + NAD+ + H2O <=> Glycolate + NADH + H+ (R01333, EC 1.2.1.21). Catalysed by lactaldehyde dehydrogenase / glycolaldehyde dehydrogenase: APZ15_26500.
Glycolate <=> Glyoxylate. Glycolate + NADP+ <=> Glyoxylate + NADPH + H+ (R00465, EC 1.1.1.79). Catalysed by glyoxylate/hydroxypyruvate/2-ketogluconate reductase: APZ15_09225, APZ15_13515; glyoxylate/hydroxypyruvate reductase: APZ15_02695, APZ15_34820, APZ15_38240.
Glycolate <=> Glyoxylate. Glycolate + Oxygen <=> Glyoxylate + Hydrogen peroxide (R00475, EC 1.1.3.15). Catalysed by glycolate dehydrogenase FAD-linked subunit: APZ15_07255, APZ15_24685; glycolate dehydrogenase FAD-binding subunit: glcE (APZ15_07250), glcE (APZ15_24690); glycolate dehydrogenase iron-sulfur subunit: glcF (APZ15_07245), glcF (APZ15_24695).
Glycolate <=> Glyoxylate. Glycolate + Acceptor <=> Glyoxylate + Reduced acceptor (R00476, EC 1.1.99.14). Catalysed by glycolate dehydrogenase FAD-linked subunit: APZ15_07255, APZ15_24685; glycolate dehydrogenase FAD-binding subunit: glcE; glycolate dehydrogenase iron-sulfur subunit: glcF.
Glycolate <=> Glyoxylate. Glycolate + NAD+ <=> Glyoxylate + NADH + H+ (R00717, EC 1.1.1.29). Catalysed by glycerate dehydrogenase: APZ15_13085.
Succinate <=> Succinyl-CoA. Succinyl-CoA + Acetate <=> Acetyl-CoA + Succinate (R10343, EC 2.8.3.18). Catalysed by succinyl-CoA:acetate CoA-transferase: APZ15_18425.
Fumarate + Acetoacetate <=> 4-Fumarylacetoacetate. Acetoacetate + Fumarate <=> 4-Fumarylacetoacetate + H2O (R01364, EC 3.7.1.2). Catalysed by fumarylacetoacetase: APZ15_07745; fumarylacetoacetate (FAA) hydrolase: APZ15_02440.
(S)-Malate <=> Glyoxylate. (S)-Malate + CoA <=> Acetyl-CoA + H2O + Glyoxylate (R00472, EC 2.3.3.9). Catalysed by malate synthase: APZ15_15225, APZ15_24705.
Pyruvate <=> Phosphoenolpyruvate. ATP + Pyruvate <=> ADP + Phosphoenolpyruvate (R00200, EC 2.7.1.40). Catalysed by pyruvate kinase: APZ15_01035.
Phosphoenolpyruvate <=> 3-Phosphonopyruvate (R00661, EC 5.4.2.9). Catalysed by phosphoenolpyruvate phosphomutase: APZ15_18450.
3-Phosphonopyruvate <=> Phosphonoacetaldehyde. 3-Phosphonopyruvate <=> Phosphonoacetaldehyde + CO2 (R04053, EC 4.1.1.82). Catalysed by phosphonopyruvate decarboxylase: APZ15_18455.
Phosphonoacetaldehyde <=> Phosphonoacetate. Phosphonoacetaldehyde + NAD+ + H2O <=> Phosphonoacetate + NADH + H+ (R04251, EC 1.2.1.-). Catalysed by phosphonoacetaldehyde dehydrogenase: APZ15_03715, APZ15_18795, APZ15_23020.
Phosphonoacetate <=> Acetate. Phosphonoacetate + H2O <=> Acetate + Orthophosphate (R00318, EC 3.11.1.2). Catalysed by phosphonoacetate hydrolase: APZ15_03720, APZ15_23025.
Pyruvate <=> Acetyl-CoA. Pyruvate + CoA + NAD+ <=> Acetyl-CoA + CO2 + NADH + H+ (R00209, EC 1.2.1.104). Catalysed by pyruvate dehydrogenase E1 component: aceE (APZ15_15925), APZ15_26395, aceE (APZ15_29220), APZ15_37895; dihydrolipoyl dehydrogenase: APZ15_09900, APZ15_11385, APZ15_15915, APZ15_37905; pyruvate dehydrogenase E2 component (dihydrolipoyllysine-residue acetyltransferase): APZ15_14140, APZ15_15920.
Pyruvate + Succinate semialdehyde <=> 2,4-Dihydroxyhept-2-enedioate. Succinate semialdehyde + Pyruvate <=> 2,4-Dihydroxyhept-2-enedioate (R01647, EC 4.1.2.52). Catalysed by 4-hydroxy-2-oxoheptanedioate aldolase: APZ15_17805.
Succinate semialdehyde <=> Succinate. Succinate semialdehyde + NAD+ + H2O <=> Succinate + NADH + H+ (R00713, EC 1.2.1.16). Catalysed by succinate-semialdehyde dehydrogenase / glutarate-semialdehyde dehydrogenase: APZ15_23275, gabD, APZ15_31715.
Succinate semialdehyde <=> Succinate. Succinate semialdehyde + NADP+ + H2O <=> Succinate + NADPH + H+ (R00714, EC 1.2.1.16, 1.2.1.79). Catalysed by succinate-semialdehyde dehydrogenase / glutarate-semialdehyde dehydrogenase: APZ15_23275, gabD, APZ15_31715.
(S)-3-Hydroxybutanoyl-CoA <=> Acetoacetyl-CoA. (S)-3-Hydroxybutanoyl-CoA + NADP+ <=> Acetoacetyl-CoA + NADPH + H+ (R01976, EC 1.1.1.157). Catalysed by 3-hydroxybutyryl-CoA dehydrogenase: APZ15_21180, APZ15_30450, APZ15_37380.
4-Methylcatechol <=> 3-Methyl-cis,cis-hexadienedioate. 4-Methylcatechol + Oxygen <=> 3-Methyl-cis,cis-hexadienedioate (R05299, EC 1.13.11.1). Catalysed by catechol 1,2-dioxygenase: APZ15_20400, APZ15_36365.
3-Methyl-cis,cis-hexadienedioate <=> 3-Methylmuconolactone (R09229, EC 5.5.1.1). Catalysed by muconate cycloisomerase: APZ15_20395, APZ15_36370.
Oxaloacetate <=> Phosphoenolpyruvate. GTP + Oxaloacetate <=> GDP + Phosphoenolpyruvate + CO2 (R00431, EC 4.1.1.32). Catalysed by phosphoenolpyruvate carboxykinase (GTP): APZ15_31380.
Oxaloacetate <=> Phosphoenolpyruvate. ITP + Oxaloacetate <=> IDP + Phosphoenolpyruvate + CO2 (R00726, EC 4.1.1.32). Catalysed by phosphoenolpyruvate carboxykinase (GTP): APZ15_31380.
L-Glutamate <=> L-Glutamine. 2 L-Glutamate + NADP+ <=> L-Glutamine + 2-Oxoglutarate + NADPH + H+ (R00114, EC 1.4.1.13). Catalysed by glutamate synthase (NADPH) large chain: APZ15_05605; glutamate synthase (NADPH) small chain: gltD.
L-Glutamate <=> 2-Oxoglutarate. L-Glutamate + NAD+ + H2O <=> 2-Oxoglutarate + Ammonia + NADH + H+ (R00243, EC 1.4.1.2, 1.4.1.3). Catalysed by glutamate dehydrogenase (NAD(P)+): APZ15_06915; glutamate dehydrogenase: APZ15_29620.
2-Oxoglutarate <=> Succinyl-CoA. 2-Oxoglutarate + CoA + NAD+ <=> Succinyl-CoA + CO2 + NADH + H+ (R08549, EC 1.2.1.105). Catalysed by 2-oxoglutarate dehydrogenase E1 component: sucA (APZ15_11375); dihydrolipoyl dehydrogenase: APZ15_09900, APZ15_11385, APZ15_15915, APZ15_37905; 2-oxoglutarate dehydrogenase E2 component (dihydrolipoamide succinyltransferase): APZ15_11380.
4-Aminobutanoate <=> Succinate semialdehyde. 4-Aminobutanoate + 2-Oxoglutarate <=> Succinate semialdehyde + L-Glutamate (R01648, EC 2.6.1.19). Catalysed by 4-aminobutyrate aminotransferase: APZ15_23360.
L-Glutamate <=> L-Glutamyl-tRNA(Glu). tRNA(Glu) + L-Glutamate + ATP <=> L-Glutamyl-tRNA(Glu) + Diphosphate + AMP (R05578, EC 6.1.1.17). Catalysed by glutamyl-tRNA synthetase: APZ15_15280.
L-Glutamyl-tRNA(Glu) <=> (S)-4-Amino-5-oxopentanoate. L-Glutamyl-tRNA(Glu) + NADPH + H+ <=> (S)-4-Amino-5-oxopentanoate + tRNA(Glu) + NADP+ (R04109, EC 1.2.1.70). Catalysed by glutamyl-tRNA reductase: APZ15_06115.
(S)-4-Amino-5-oxopentanoate <=> 5-Aminolevulinate. 5-Aminolevulinate <=> (S)-4-Amino-5-oxopentanoate (R02272, EC 5.4.3.8). Catalysed by glutamate-1-semialdehyde 2,1-aminomutase: APZ15_08475, APZ15_24505.
5-Aminolevulinate <=> Porphobilinogen. 2 5-Aminolevulinate <=> Porphobilinogen + 2 H2O (R00036, EC 4.2.1.24). Catalysed by porphobilinogen synthase: APZ15_05485.
Porphobilinogen <=> Hydroxymethylbilane. 4 Porphobilinogen + H2O <=> Hydroxymethylbilane + 4 Ammonia (R00084, EC 2.5.1.61). Catalysed by hydroxymethylbilane synthase: APZ15_17420.
Hydroxymethylbilane <=> Uroporphyrinogen III. Hydroxymethylbilane <=> Uroporphyrinogen III + H2O (R03165, EC 4.2.1.75). Catalysed by uroporphyrinogen III methyltransferase / synthase: APZ15_17415.
Uroporphyrinogen III <=> Precorrin 2. 2 S-Adenosyl-L-methionine + Uroporphyrinogen III <=> 2 S-Adenosyl-L-homocysteine + Precorrin 2 (R03194, EC 2.1.1.107). Catalysed by uroporphyrin-III C-methyltransferase: APZ15_00185, APZ15_12850, APZ15_30565; uroporphyrinogen III methyltransferase / synthase: APZ15_17415.
Isocitrate <=> Glyoxylate. Isocitrate <=> Succinate + Glyoxylate (R00479, EC 4.1.3.1). Catalysed by isocitrate/methylisocitrate lyase: APZ15_15205, APZ15_27635.
3-Phospho-D-glycerate <=> 3-Phosphonooxypyruvate. 3-Phospho-D-glycerate + NAD+ <=> 3-Phosphonooxypyruvate + NADH + H+ (R01513, EC 1.1.1.95). Catalysed by D-3-phosphoglycerate dehydrogenase / 2-oxoglutarate reductase: APZ15_03585, APZ15_23490.
D-Glyceraldehyde 3-phosphate <=> 3-Phospho-D-glycerate. D-Glyceraldehyde 3-phosphate + NADP+ + H2O <=> 3-Phospho-D-glycerate + NADPH + H+ (R01058, EC 1.2.1.9). Catalysed by glyceraldehyde-3-phosphate dehydrogenase (NADP+): APZ15_27260.
Glycerone phosphate <=> Methylglyoxal. Glycerone phosphate <=> Methylglyoxal + Orthophosphate (R01016, EC 4.2.3.3). Catalysed by methylglyoxal synthase: APZ15_16800.
D-Ribose 5-phosphate <=> 5-Phospho-alpha-D-ribose 1-diphosphate. ATP + D-Ribose 5-phosphate <=> AMP + 5-Phospho-alpha-D-ribose 1-diphosphate (R01049, EC 2.7.6.1). Catalysed by ribose-phosphate pyrophosphokinase: APZ15_01880.
N6-Hydroxy-L-lysine <=> N6-Acetyl-N6-hydroxy-L-lysine. Acetyl-CoA + N6-Hydroxy-L-lysine <=> CoA + N6-Acetyl-N6-hydroxy-L-lysine (R03168, EC 2.3.1.102). Catalysed by acetyl CoA:N6-hydroxylysine acetyl transferase: APZ15_12780, APZ15_12800.
Delta1-Piperideine-2-carboxylate <=> L-Pipecolate. L-Pipecolate + NAD+ <=> Delta1-Piperideine-2-carboxylate + NADH + H+ (R02201, EC 1.5.1.1). Catalysed by 1-piperideine-2-carboxylate/1-pyrroline-2-carboxylate reductase [NAD(P)H]: APZ15_32020.
L-Serine <=> O-Acetyl-L-serine. L-Serine + Acetyl-CoA <=> O-Acetyl-L-serine + CoA (R00586, EC 2.3.1.30). Catalysed by serine O-acetyltransferase: APZ15_15415, APZ15_21800, APZ15_25410.
Hydrogen sulfide + O-Acetyl-L-serine <=> Acetate + L-Cysteine. O-Acetyl-L-serine + Hydrogen sulfide <=> L-Cysteine + Acetate (R00897, EC 2.5.1.47). Catalysed by cysteine synthase: APZ15_13450, APZ15_34510.
L-Serine <=> 5,10-Methylenetetrahydromethanopterin. L-Serine + 5,6,7,8-Tetrahydromethanopterin <=> 5,10-Methylenetetrahydromethanopterin + Glycine + H2O (R09099, EC 2.1.2.1). Catalysed by glycine hydroxymethyltransferase: glyA.
2-Phospho-D-glycerate <=> 3-Phospho-D-glycerate (R01518, EC 5.4.2.11). Catalysed by 2,3-bisphosphoglycerate-dependent phosphoglycerate mutase: gpmA (APZ15_02165); 2,3-bisphosphoglycerate-dependent phosphoglycerate mutase: APZ15_07000.
alpha-D-Glucose 6-phosphate <=> beta-D-Fructose 6-phosphate (R02740, EC 5.3.1.9). Catalysed by glucose-6-phosphate isomerase: APZ15_14530.
Toluate <=> cis-1,2-Dihydroxy-4-methylcyclohexa-3,5-diene-1-carboxylate. Toluate + Oxygen + NADPH + H+ <=> cis-1,2-Dihydroxy-4-methylcyclohexa-3,5-diene-1-carboxylate + NADP+ (R05291, EC 1.14.12.-). Catalysed by benzoate/toluate 1,2-dioxygenase subunit alpha: APZ15_36360; benzoate/toluate 1,2-dioxygenase subunit beta: APZ15_36355; benzoate/toluate 1,2-dioxygenase reductase component: APZ15_36350.
cis-1,2-Dihydroxy-4-methylcyclohexa-3,5-diene-1-carboxylate <=> 4-Methylcatechol. cis-1,2-Dihydroxy-4-methylcyclohexa-3,5-diene-1-carboxylate + NADP+ <=> 4-Methylcatechol + CO2 + NADPH + H+ (R05293, EC 1.3.1.67). Catalysed by dihydroxycyclohexadiene carboxylate dehydrogenase: benD.
Homogentisate <=> 4-Maleylacetoacetate. Homogentisate + Oxygen <=> 4-Maleylacetoacetate (R02519, EC 1.13.11.5). Catalysed by homogentisate 1,2-dioxygenase: APZ15_07740.
4-Maleylacetoacetate <=> 4-Fumarylacetoacetate (R03181, EC 5.2.1.2). Catalysed by maleylacetoacetate isomerase: APZ15_01920, APZ15_18315.
Benzene-1,2,4-triol <=> 2-Maleylacetate. Benzene-1,2,4-triol + Oxygen <=> 2-Maleylacetate (R03891, EC 1.13.11.37). Catalysed by hydroxyquinol 1,2-dioxygenase: APZ15_10465.
Benzene-1,2,4-triol <=> 3-Hydroxy-cis,cis-muconate. Benzene-1,2,4-triol + Oxygen <=> 3-Hydroxy-cis,cis-muconate (R04061, EC 1.13.11.37). Catalysed by hydroxyquinol 1,2-dioxygenase: APZ15_10465.
2,5-Dihydroxybenzoate <=> Maleylpyruvate. 2,5-Dihydroxybenzoate + Oxygen <=> Maleylpyruvate (R02656, EC 1.13.11.4). Catalysed by gentisate 1,2-dioxygenase: APZ15_18325.
3-Fumarylpyruvate <=> Fumarate + Pyruvate. 3-Fumarylpyruvate + H2O <=> Fumarate + Pyruvate (R01085, EC 3.7.1.20, 3.7.1.5). Catalysed by acylpyruvate hydrolase: APZ15_38010; fumarylpyruvate hydrolase: APZ15_18320, APZ15_30535.
4-Hydroxybenzoate <=> Phenol. 4-Hydroxybenzoate <=> Phenol + CO2 (R01238, EC 4.1.1.61). Catalysed by flavin prenyltransferase: APZ15_06095.
3,4-Dihydroxybenzoate <=> 3-Carboxy-cis,cis-muconate. 3,4-Dihydroxybenzoate + Oxygen <=> 3-Carboxy-cis,cis-muconate (R01631, EC 1.13.11.3). Catalysed by protocatechuate 3,4-dioxygenase, alpha subunit: APZ15_18180; protocatechuate 3,4-dioxygenase, beta subunit: APZ15_18175.
Formate <=> CO2. Formate + NAD+ <=> H+ + CO2 + NADH (R00519, EC 1.17.1.9). Catalysed by formate dehydrogenase: APZ15_36670; formate dehydrogenase major subunit: APZ15_08855, APZ15_19340, APZ15_19345; formate dehydrogenase iron-sulfur subunit: APZ15_08860, APZ15_19335; formate dehydrogenase subunit delta: APZ15_08850; formate dehydrogenase subunit gamma: APZ15_08865, APZ15_19330.
4-Hydroxybenzoate <=> 3,4-Dihydroxybenzoate. 4-Hydroxybenzoate + Oxygen + NADPH + H+ <=> 3,4-Dihydroxybenzoate + NADP+ + H2O (R01298, EC 1.14.13.2). Catalysed by p-hydroxybenzoate 3-monooxygenase: APZ15_25430, APZ15_29790.
3-Hydroxybenzoate <=> 2,5-Dihydroxybenzoate. 3-Hydroxybenzoate + Oxygen + NADH + H+ <=> 2,5-Dihydroxybenzoate + NAD+ + H2O (R02589, EC 1.14.13.24). Catalysed by 3-hydroxybenzoate 6-monooxygenase: APZ15_18310.
Benzoate <=> (1R,6S)-1,6-Dihydroxycyclohexa-2,4-diene-1-carboxylate. Benzoate + NADPH + H+ + Oxygen <=> (1R,6S)-1,6-Dihydroxycyclohexa-2,4-diene-1-carboxylate + NADP+ (R05622, EC 1.14.12.10). Catalysed by benzoate/toluate 1,2-dioxygenase subunit alpha: APZ15_36360; benzoate/toluate 1,2-dioxygenase subunit beta: APZ15_36355; benzoate/toluate 1,2-dioxygenase reductase component: APZ15_36350.
Methylamine <=> Formaldehyde. Methylamine + H2O + 2 Amicyanin <=> Formaldehyde + Ammonia + 2 Reduced amicyanin + 2 H+ (R00606, EC 1.4.9.1). Catalysed by methylamine dehydrogenase light chain: APZ15_27605; methylamine dehydrogenase heavy chain: APZ15_27590.
Formaldehyde <=> Formate. Formaldehyde + NAD+ + H2O <=> Formate + NADH + H+ (R00604, EC 1.2.1.46). Catalysed by glutathione-independent formaldehyde dehydrogenase: APZ15_27435.
S-(Hydroxymethyl)glutathione <=> S-Formylglutathione. S-(Hydroxymethyl)glutathione + NAD+ <=> S-Formylglutathione + NADH + H+ (R06983, EC 1.1.1.284). Catalysed by S-(hydroxymethyl)glutathione dehydrogenase / alcohol dehydrogenase: APZ15_00920.
S-Formylglutathione <=> Formate. S-Formylglutathione + H2O <=> Formate + Glutathione (R00527, EC 3.1.2.12). Catalysed by S-formylglutathione hydrolase: APZ15_00915.
Formaldehyde <=> 5,10-Methylenetetrahydromethanopterin. 5,6,7,8-Tetrahydromethanopterin + Formaldehyde <=> 5,10-Methylenetetrahydromethanopterin + H2O (R08058, EC 4.2.1.147). Catalysed by 5,6,7,8-tetrahydromethanopterin hydro-lyase: APZ15_26560.
3-Hydroxybenzaldehyde <=> 3-Hydroxybenzoate. 3-Hydroxybenzaldehyde + NAD+ + H2O <=> 3-Hydroxybenzoate + NADH + H+ (R07667, EC 1.2.1.28). Catalysed by benzaldehyde dehydrogenase (NAD): APZ15_29780, APZ15_36380.
4-Hydroxybenzaldehyde <=> 4-Hydroxybenzoate. 4-Hydroxybenzaldehyde + NAD+ + H2O <=> 4-Hydroxybenzoate + NADH + H+ (R01293, EC 1.2.1.28). Catalysed by benzaldehyde dehydrogenase (NAD): APZ15_29780, APZ15_36380.
D-Gluconic acid <=> 6-Phospho-D-gluconate. ATP + D-Gluconic acid <=> ADP + 6-Phospho-D-gluconate (R01737, EC 2.7.1.12). Catalysed by gluconokinase: APZ15_06890.
D-Gluconic acid <=> 2-Keto-D-gluconic acid. D-Gluconic acid + NADP+ <=> 2-Keto-D-gluconic acid + NADPH + H+ (R01739, EC 1.1.1.215). Catalysed by glyoxylate/hydroxypyruvate/2-ketogluconate reductase: APZ15_09225, APZ15_13515.
D-Gluconic acid <=> 2-Keto-D-gluconic acid. D-Gluconic acid + FAD <=> 2-Keto-D-gluconic acid + FADH2 (R01741, EC 1.1.99.3). Catalysed by gluconate 2-dehydrogenase alpha chain: APZ15_17880; gluconate 2-dehydrogenase gamma chain: APZ15_17885; gluconate 2-dehydrogenase (acceptor) , cytochrome c subunit: APZ15_17875, APZ15_31720.
L-Aspartate 4-semialdehyde <=> (2S,4S)-4-Hydroxy-2,3,4,5-tetrahydrodipicolinate. L-Aspartate 4-semialdehyde + Pyruvate <=> (2S,4S)-4-Hydroxy-2,3,4,5-tetrahydrodipicolinate + H2O (R10147, EC 4.3.3.7). Catalysed by 4-hydroxy-tetrahydrodipicolinate synthase: APZ15_02645, APZ15_15720, APZ15_24430, APZ15_33620, APZ15_37835.
2-Oxohept-3-enedioate <=> 2,4-Dihydroxyhept-2-enedioate. 2-Oxohept-3-enedioate + H2O <=> 2,4-Dihydroxyhept-2-enedioate (R04132, EC 4.2.1.-). Catalysed by 2-oxo-hept-3-ene-1,7-dioate hydratase: APZ15_17810.
Pimeloyl-CoA <=> 6-Carboxyhex-2-enoyl-CoA. Pimeloyl-CoA + NAD+ <=> 6-Carboxyhex-2-enoyl-CoA + NADH + H+ (R05311, EC 1.3.1.62). Catalysed by pimeloyl-CoA dehydrogenase large subunit: APZ15_16495; pimeloyl-CoA dehydrogenase small subunit: APZ15_02275, APZ15_16490.
3-Hydroxypimeloyl-CoA <=> 3-Oxopimeloyl-CoA. 3-Hydroxypimeloyl-CoA + NAD+ <=> 3-Oxopimeloyl-CoA + NADH + H+ (R05305, EC 1.1.1.35). Catalysed by 3-hydroxyacyl-CoA dehydrogenase: APZ15_01460, APZ15_02285, APZ15_14475.
3-Oxopimeloyl-CoA <=> Glutaryl-CoA. 3-Oxopimeloyl-CoA + CoA <=> Glutaryl-CoA + Acetyl-CoA (R05586, EC 2.3.1.16). Catalysed by acetyl-CoA acyltransferase: APZ15_14465, APZ15_31065, APZ15_31095, APZ15_01455, APZ15_32915.
Xanthine <=> Urate. Xanthine + NAD+ + H2O <=> Urate + NADH + H+ (R02103, EC 1.17.1.4). Catalysed by xanthine dehydrogenase small subunit: APZ15_07805; xanthine dehydrogenase large subunit: APZ15_07810.
5-Hydroxyisourate <=> 5-Hydroxy-2-oxo-4-ureido-2,5-dihydro-1H-imidazole-5-carboxylate. 5-Hydroxyisourate + H2O <=> 5-Hydroxy-2-oxo-4-ureido-2,5-dihydro-1H-imidazole-5-carboxylate (R06601, EC 3.5.2.17). Catalysed by 5-hydroxyisourate hydrolase: APZ15_14750.
(S)-Allantoin <=> Allantoate. (S)-Allantoin + H2O <=> Allantoate (R02425, EC 3.5.2.5). Catalysed by allantoinase: APZ15_14800.
Allantoate <=> (S)-Ureidoglycolate + Urea. Allantoate + H2O <=> (S)-Ureidoglycolate + Urea (R02422, EC 3.5.3.4). Catalysed by allantoicase: APZ15_06810, APZ15_14790.
Urea <=> HCO3- + Ammonia. Urea + 2 H2O <=> HCO3- + 2 Ammonia (R13420, EC 3.5.1.5). Catalysed by urease subunit alpha: ureC (APZ15_08235); urease subunit beta: ureB (APZ15_08240); urease subunit gamma: ureA (APZ15_08245).
Ammonia <=> L-Glutamine. ATP + L-Glutamate + Ammonia <=> ADP + Orthophosphate + L-Glutamine (R00253, EC 6.3.1.2). Catalysed by glutamine synthetase: APZ15_02870, glnA (APZ15_15990), APZ15_16065, APZ15_28450.
(S)-Ureidoglycine <=> (S)-Ureidoglycolate. (S)-Ureidoglycine + H2O <=> (S)-Ureidoglycolate + Ammonia (R05554, EC 3.5.3.26). Catalysed by (S)-ureidoglycine aminohydrolase: APZ15_23685.
(S)-Allantoin <=> (R)(-)-Allantoin (R03925, EC 5.1.99.3). Catalysed by allantoin racemase: APZ15_14805, APZ15_19010.
Urate <=> 5-Hydroxyisourate. Urate + NADH + H+ + Oxygen <=> 5-Hydroxyisourate + NAD+ + H2O (R09514, EC 1.14.13.113). Catalysed by FAD-dependent urate hydroxylase: APZ15_21410.
Acrylic acid <=> Propenoyl-CoA. Acetyl-CoA + Acrylic acid <=> Acetate + Propenoyl-CoA (R05509, EC 2.8.3.12). Catalysed by glutaconate CoA-transferase, subunit B: APZ15_31035.
Acrylic acid <=> Acrylamide. Acrylic acid + Ammonia <=> Acrylamide + H2O (R05551, EC 3.5.1.4). Catalysed by amidase: APZ15_04940, APZ15_17535, amiE (APZ15_18090), APZ15_21255, APZ15_21810, APZ15_29575, APZ15_38015.
Acrylamide <=> Acrylonitrile. Acrylamide <=> Acrylonitrile + H2O (R05379, EC 4.2.1.84). Catalysed by nitrile hydratase subunit alpha: APZ15_17550; nitrile hydratase subunit beta: APZ15_17555.
Sulfite <=> Sulfate. Sulfite + Quinone + H2O <=> Sulfate + Hydroquinone (R11487, EC 1.8.5.6). Catalysed by sulfite dehydrogenase (quinone) subunit SoeA: APZ15_18860; sulfite dehydrogenase (quinone) subunit SoeB: APZ15_18855; sulfite dehydrogenase (quinone) subunit SoeC: APZ15_18850.
O-Succinyl-L-homoserine + Hydrogen sulfide <=> L-Homocysteine + Succinate (R01288, EC 2.5.1.-). Catalysed by O-succinylhomoserine sulfhydrylase: APZ15_19425.
Hydrogen sulfide <=> Polysulfide. n Hydrogen sulfide + n Quinone <=> Polysulfide + n Hydroquinone (R10152, EC 1.8.5.4). Catalysed by sulfide:quinone oxidoreductase: APZ15_13605.
3-Oxoadipate <=> 2-Maleylacetate. 3-Oxoadipate + NAD+ <=> 2-Maleylacetate + NADH + H+ (R02988, EC 1.3.1.32). Catalysed by maleylacetate reductase: APZ15_10455, APZ15_27045.
3-Oxoadipate <=> 2-Maleylacetate. 3-Oxoadipate + NADP+ <=> 2-Maleylacetate + NADPH + H+ (R02989, EC 1.3.1.32). Catalysed by maleylacetate reductase: APZ15_10455, APZ15_27045.
3-Oxoadipate <=> 3-Oxoadipyl-CoA. Succinyl-CoA + 3-Oxoadipate <=> Succinate + 3-Oxoadipyl-CoA (R02990, EC 2.8.3.6). Catalysed by 3-oxoadipate CoA-transferase, alpha subunit: APZ15_25435; 3-oxoadipate CoA-transferase, beta subunit: APZ15_25440.
Methanethiol <=> Hydrogen sulfide. Methanethiol + Oxygen + H2O <=> Hydrogen sulfide + Formaldehyde + Hydrogen peroxide (R01851, EC 1.8.3.4). Catalysed by methanethiol oxidase: APZ15_00780.
Anthranilate <=> Anthraniloyl-CoA. ATP + Anthranilate + CoA <=> AMP + Diphosphate + Anthraniloyl-CoA (R00982, EC 6.2.1.32). Catalysed by 2-aminobenzoate-CoA ligase: APZ15_37345.
Thiosulfate <=> Sulfite. Thiosulfate + Cyanide ion <=> Sulfite + Thiocyanate (R01931, EC 2.8.1.1). Catalysed by thiosulfate/3-mercaptopyruvate sulfurtransferase: APZ15_19890.
D-Glucose 1-phosphate <=> UDP-glucose. UTP + D-Glucose 1-phosphate <=> Diphosphate + UDP-glucose (R00289, EC 2.7.7.9). Catalysed by UTP--glucose-1-phosphate uridylyltransferase: APZ15_11040, APZ15_19380.
UDP-glucose <=> UDP-glucuronate. UDP-glucose + H2O + 2 NAD+ <=> UDP-glucuronate + 2 NADH + 2 H+ (R00286, EC 1.1.1.22). Catalysed by UDPglucose 6-dehydrogenase: APZ15_08955, APZ15_20155, APZ15_28695.
O-Phospho-L-serine <=> L-Serine. O-Phospho-L-serine + H2O <=> L-Serine + Orthophosphate (R00582, EC 3.1.3.3). Catalysed by phosphoserine phosphatase: APZ15_13765.
(R)-Lactate <=> Pyruvate. (R)-Lactate + NAD+ <=> Pyruvate + NADH + H+ (R00704, EC 1.1.1.28). Catalysed by D-lactate dehydrogenase: APZ15_07765.
Ethanol <=> Acetaldehyde. Ethanol + NADP+ <=> Acetaldehyde + NADPH + H+ (R00746, EC 1.1.1.2). Catalysed by alcohol dehydrogenase (NADP+): APZ15_03435.
Ethanol <=> Acetaldehyde. Ethanol + NAD+ <=> Acetaldehyde + NADH + H+ (R00754, EC 1.1.1.1). Catalysed by S-(hydroxymethyl)glutathione dehydrogenase / alcohol dehydrogenase: APZ15_00920; alcohol dehydrogenase, propanol-preferring: APZ15_31450, APZ15_32720.
D-Fructose 1-phosphate <=> Glycerone phosphate. D-Fructose 1-phosphate <=> Glycerone phosphate + D-Glyceraldehyde (R02568, EC 4.1.2.13). Catalysed by fructose-bisphosphate aldolase, class II: APZ15_01030.
alpha-D-Glucose <=> beta-D-Glucose (R01602, EC 5.1.3.3). Catalysed by aldose 1-epimerase: APZ15_06680, APZ15_34600.
D-Glucono-1,5-lactone <=> D-Gluconic acid. D-Glucono-1,5-lactone + H2O <=> D-Gluconic acid (R01519, EC 3.1.1.17). Catalysed by gluconolactonase: APZ15_23485.
beta-D-Glucose <=> beta-D-Glucose 6-phosphate. ATP + beta-D-Glucose <=> ADP + beta-D-Glucose 6-phosphate (R01600, EC 2.7.1.2). Catalysed by glucokinase: APZ15_08490.
alpha-D-Glucose <=> alpha-D-Glucose 6-phosphate. ATP + alpha-D-Glucose <=> ADP + alpha-D-Glucose 6-phosphate (R01786, EC 2.7.1.2). Catalysed by glucokinase: APZ15_08490.
D-Glucose 1-phosphate <=> alpha-D-Glucose 6-phosphate (R00959, EC 5.4.2.2). Catalysed by phosphomannomutase / phosphoglucomutase: APZ15_08165.
Butanal <=> Butanoyl-CoA. Butanal + CoA + NAD+ <=> Butanoyl-CoA + NADH + H+ (R01172, EC 1.2.1.10, 1.2.1.87). Catalysed by acetaldehyde/propanal dehydrogenase: APZ15_31150.
Butanoyl-CoA <=> Crotonoyl-CoA. Butanoyl-CoA + NAD+ <=> Crotonoyl-CoA + NADH + H+ (R01171, EC 1.3.1.44). Catalysed by enoyl-[acyl-carrier protein] reductase / trans-2-enoyl-CoA reductase (NAD+): APZ15_23740.
myo-Inositol <=> 2,4,6/3,5-Pentahydroxycyclohexanone. myo-Inositol + NAD+ <=> 2,4,6/3,5-Pentahydroxycyclohexanone + NADH + H+ (R01183, EC 1.1.1.18). Catalysed by myo-inositol 2-dehydrogenase / D-chiro-inositol 1-dehydrogenase: APZ15_10975.
2,4,6/3,5-Pentahydroxycyclohexanone <=> 3D-3,5/4-Trihydroxycyclohexane-1,2-dione. 2,4,6/3,5-Pentahydroxycyclohexanone <=> 3D-3,5/4-Trihydroxycyclohexane-1,2-dione + H2O (R02782, EC 4.2.1.44). Catalysed by inosose dehydratase: APZ15_10940, APZ15_10980.
3D-3,5/4-Trihydroxycyclohexane-1,2-dione <=> 5-Deoxy-D-glucuronate. 3D-3,5/4-Trihydroxycyclohexane-1,2-dione + H2O <=> 5-Deoxy-D-glucuronate (R08603, EC 3.7.1.22). Catalysed by 3D-(3,5/4)-trihydroxycyclohexane-1,2-dione acylhydrolase (decyclizing): APZ15_10945.
5-Deoxy-D-glucuronate <=> 2-Deoxy-5-keto-D-gluconic acid (R08503, EC 5.3.1.30). Catalysed by 5-deoxy-glucuronate isomerase: APZ15_10935.
2-Deoxy-5-keto-D-gluconic acid <=> 2-Deoxy-5-keto-D-gluconic acid 6-phosphate. 2-Deoxy-5-keto-D-gluconic acid + ATP <=> 2-Deoxy-5-keto-D-gluconic acid 6-phosphate + ADP (R05661, EC 2.7.1.92). Catalysed by 5-dehydro-2-deoxygluconokinase: APZ15_10950.
Benzoyl phosphate <=> Benzoate. Benzoyl phosphate + H2O <=> Benzoate + Orthophosphate (R01421, EC 3.6.1.7). Catalysed by acylphosphatase: APZ15_24190.
Pyridoxamine <=> Pyridoxal. Pyridoxamine + H2O + Oxygen <=> Pyridoxal + Ammonia + Hydrogen peroxide (R01710, EC 1.4.3.5). Catalysed by pyridoxamine 5'-phosphate oxidase: APZ15_00755, APZ15_13330, APZ15_21895.
Pyridoxine <=> Pyridoxal. Pyridoxine + Oxygen <=> Pyridoxal + Hydrogen peroxide (R01711, EC 1.4.3.5). Catalysed by pyridoxamine 5'-phosphate oxidase: APZ15_00755, APZ15_13330, APZ15_21895.
L-Homoserine <=> O-Phospho-L-homoserine. ATP + L-Homoserine <=> ADP + O-Phospho-L-homoserine (R01771, EC 2.7.1.39). Catalysed by homoserine kinase type II: APZ15_19945.
O-Phospho-L-homoserine <=> L-Threonine. O-Phospho-L-homoserine + H2O <=> L-Threonine + Orthophosphate (R01466, EC 4.2.3.1). Catalysed by threonine synthase: APZ15_14220.
L-Threonine <=> Glycine. L-Threonine <=> Glycine + Acetaldehyde (R00751, EC 4.1.2.48). Catalysed by threonine aldolase: APZ15_23845.
L-Homoserine <=> L-Aspartate 4-semialdehyde. L-Homoserine + NAD+ <=> L-Aspartate 4-semialdehyde + NADH + H+ (R01773, EC 1.1.1.3). Catalysed by homoserine dehydrogenase: APZ15_14225, APZ15_25165.
L-Homoserine <=> L-Aspartate 4-semialdehyde. L-Homoserine + NADP+ <=> L-Aspartate 4-semialdehyde + NADPH + H+ (R01775, EC 1.1.1.3). Catalysed by homoserine dehydrogenase: APZ15_14225, APZ15_25165.
L-Homoserine <=> O-Succinyl-L-homoserine. Succinyl-CoA + L-Homoserine <=> CoA + O-Succinyl-L-homoserine (R01777, EC 2.3.1.46). Catalysed by homoserine O-acetyltransferase/O-succinyltransferase: metX (APZ15_03410).
Testosterone <=> Androstenedione. Testosterone + NAD+ <=> Androstenedione + NADH + H+ (R01836, EC 1.1.1.51). Catalysed by 3(or 17)beta-hydroxysteroid dehydrogenase: APZ15_31395.
Androstenedione <=> Androsta-1,4-diene-3,17-dione. Androstenedione + Acceptor <=> Androsta-1,4-diene-3,17-dione + Reduced acceptor (R09884, EC 1.3.99.4). Catalysed by 3-oxosteroid 1-dehydrogenase: APZ15_30825.
Androsta-1,4-diene-3,17-dione <=> 9alpha-Hydroxyandrosta-1,4-diene-3,17-dione. Androsta-1,4-diene-3,17-dione + 2 Reduced ferredoxin + 2 H+ + Oxygen <=> 9alpha-Hydroxyandrosta-1,4-diene-3,17-dione + 2 Oxidized ferredoxin + H2O (R09860, EC 1.14.15.30). Catalysed by 3-ketosteroid 9alpha-monooxygenase subunit A: APZ15_31110; 3-ketosteroid 9alpha-monooxygenase subunit B: APZ15_30835.
3-Hydroxy-9,10-secoandrosta-1,3,5(10)-triene-9,17-dione <=> 3,4-Dihydroxy-9,10-secoandrosta-1,3,5(10)-triene-9,17-dione. 3-Hydroxy-9,10-secoandrosta-1,3,5(10)-triene-9,17-dione + Reduced FMN + Oxygen <=> 3,4-Dihydroxy-9,10-secoandrosta-1,3,5(10)-triene-9,17-dione + FMN + H2O (R09819, EC 1.14.14.12). Catalysed by 3-hydroxy-9,10-secoandrosta-1,3,5(10)-triene-9,17-dione monooxygenase: APZ15_30820.
3,4-Dihydroxy-9,10-secoandrosta-1,3,5(10)-triene-9,17-dione <=> 3-Hydroxy-5,9,17-trioxo-4,5:9,10-disecoandrosta-1(10),2-dien-4-oate. 3,4-Dihydroxy-9,10-secoandrosta-1,3,5(10)-triene-9,17-dione + Oxygen <=> 3-Hydroxy-5,9,17-trioxo-4,5:9,10-disecoandrosta-1(10),2-dien-4-oate (R04597, EC 1.13.11.25). Catalysed by 3,4-dihydroxy-9,10-secoandrosta-1,3,5(10)-triene-9,17-dione 4,5-dioxygenase: APZ15_31025.
Links 3-Hydroxy-5,9,17-trioxo-4,5:9,10-disecoandrosta-1(10),2-dien-4-oate and 3-[(3aS,4S,7aS)-7a-Methyl-1,5-dioxo-octahydro-1H-inden-4-yl]propanoate. 3-Hydroxy-5,9,17-trioxo-4,5:9,10-disecoandrosta-1(10),2-dien-4-oate + H2O <=> 3-[(3aS,4S,7aS)-7a-Methyl-1,5-dioxo-octahydro-1H-inden-4-yl]propanoate + (2Z,4Z)-2-Hydroxyhexa-2,4-dienoate (R09883, EC 3.7.1.17). Catalysed by 4,5:9,10-diseco-3-hydroxy-5,9,17-trioxoandrosta-1(10),2-diene-4-oate hydrolase: APZ15_31175.
